Nucleotide metabolism - Listeria monocytogenes F2365 (serotype 4b)
KEGG pathway lmf01232
Organism: Listeria monocytogenes F2365 (serotype 4b) (Prokaryotes > Bacteria > Bacilli > Listeria)
Projected from a reference pathway through KEGG orthologs, so not all of it need apply to this organism.
Class: Pathway map

Deoxyribonucleotide biosynthesis, ADP/GDP/CDP/UDP => dATP/dGTP/dCTP/dUTP (module M00053, complete in this genome)
1. ADP => dADP. dADP + Thioredoxin disulfide + H2O <=> Thioredoxin + ADP (R02017, EC 1.17.4.1). Catalysed by ribonucleoside-diphosphate reductase alpha chain: nrdA (LMOf2365_2187); ribonucleoside-diphosphate reductase beta chain: nrdB (LMOf2365_2186).
2. dADP <=> dATP. ATP + dADP <=> ADP + dATP (R01137, EC 2.7.4.6). Catalysed by nucleoside-diphosphate kinase: ndk (LMOf2365_1958).
3. New starting compound: GDP => dGDP. dGDP + Thioredoxin disulfide + H2O <=> GDP + Thioredoxin (R02019, EC 1.17.4.1). Catalysed by ribonucleoside-diphosphate reductase alpha chain: nrdA; ribonucleoside-diphosphate reductase beta chain: nrdB.
4. dGDP <=> dGTP. ATP + dGDP <=> ADP + dGTP (R01857, EC 2.7.4.6). Catalysed by nucleoside-diphosphate kinase: ndk.
5. New starting compound: CDP => dCDP. dCDP + Thioredoxin disulfide + H2O <=> Thioredoxin + CDP (R02024, EC 1.17.4.1). Catalysed by ribonucleoside-diphosphate reductase alpha chain: nrdA; ribonucleoside-diphosphate reductase beta chain: nrdB.
6. dCDP <=> dCTP. ATP + dCDP <=> ADP + dCTP (R02326, EC 2.7.4.6). Catalysed by nucleoside-diphosphate kinase: ndk.
7. New starting compound: UDP <=> dUDP. dUDP + Thioredoxin disulfide + H2O <=> Thioredoxin + UDP (R02018, EC 1.17.4.1). Catalysed by ribonucleoside-diphosphate reductase alpha chain: nrdA; ribonucleoside-diphosphate reductase beta chain: nrdB.
8. dUDP <=> dUTP. ATP + dUDP <=> ADP + dUTP (R02331, EC 2.7.4.6). Catalysed by nucleoside-diphosphate kinase: ndk.

Pyrimidine deoxyribonucleotide biosynthesis, UDP => dTTP (module M00938, complete in this genome)
1. UDP <=> dUDP. Reaction R02018 (nrdA, nrdB), as in step 7 of module M00053.
2. dUDP <=> dUTP. Reaction R02331 (ndk), as in step 8 of module M00053.
3. dUTP => dUMP. dUTP + H2O <=> dUMP + Diphosphate (R02100, EC 3.6.1.23). Catalysed by dUTP diphosphatase: LMOf2365_1715.
4. dUMP => dTMP. dUMP + 5,10-Methylenetetrahydrofolate <=> Dihydrofolate + dTMP (R02101, EC 2.1.1.45). Catalysed by thymidylate synthase: thyA (LMOf2365_1904).
5. dTMP => dTDP. ATP + dTMP <=> ADP + dTDP (R02094, EC 2.7.4.9). Catalysed by dTMP kinase: tmk (LMOf2365_2672).
6. dTDP <=> dTTP. ATP + dTDP <=> ADP + dTTP (R02093, EC 2.7.4.6). Catalysed by nucleoside-diphosphate kinase: ndk.

Guanine ribonucleotide biosynthesis, IMP => GDP,GTP (module M00050, complete in this genome)
1. IMP => Xanthosine 5'-phosphate. IMP + NAD+ + H2O <=> Xanthosine 5'-phosphate + NADH + H+ (R01130, EC 1.1.1.205). Catalysed by IMP dehydrogenase: LMOf2365_0150, guaB (LMOf2365_2746).
2. Xanthosine 5'-phosphate => GMP. ATP + Xanthosine 5'-phosphate + Ammonia <=> AMP + Diphosphate + GMP (R01230, EC 6.3.5.2). Catalysed by GMP synthase (glutamine-hydrolysing): guaA (LMOf2365_1110). Alternatively: ATP + Xanthosine 5'-phosphate + L-Glutamine + H2O <=> AMP + Diphosphate + GMP + L-Glutamate (R01231, EC 6.3.5.2). Catalysed by GMP synthase (glutamine-hydrolysing): guaA.
3. GMP <=> GDP. ATP + GMP <=> ADP + GDP (R00332, EC 2.7.4.8). Catalysed by guanylate kinase: LMOf2365_1855.
4. GDP <=> GTP. ATP + GDP <=> ADP + GTP (R00330, EC 2.7.4.6). Catalysed by nucleoside-diphosphate kinase: ndk.

Pyrimidine ribonucleotide biosynthesis, UMP => UDP/UTP,CDP/CTP (module M00052, complete in this genome)
1. UMP <=> UDP. ATP + UMP <=> ADP + UDP (R00158, EC 2.7.4.22). Catalysed by uridylate kinase: pyrH (LMOf2365_1330).
2. UDP <=> UTP. ATP + UDP <=> ADP + UTP (R00156, EC 2.7.4.6). Catalysed by nucleoside-diphosphate kinase: ndk.
3. UTP => CTP. ATP + UTP + Ammonia <=> ADP + Orthophosphate + CTP (R00571, EC 6.3.4.2). Catalysed by CTP synthase: pyrG (LMOf2365_2531). Alternatively: ATP + UTP + L-Glutamine + H2O <=> ADP + Orthophosphate + CTP + L-Glutamate (R00573, EC 6.3.4.2). Catalysed by CTP synthase: pyrG.
4. CTP <=> CDP. ATP + CDP <=> ADP + CTP (R00570, EC 2.7.4.6). Catalysed by nucleoside-diphosphate kinase: ndk.

Adenine ribonucleotide biosynthesis, IMP => ADP,ATP (module M00049, complete in this genome)
1. IMP => N6-(1,2-Dicarboxyethyl)-AMP. GTP + IMP + L-Aspartate <=> GDP + Orthophosphate + N6-(1,2-Dicarboxyethyl)-AMP (R01135, EC 6.3.4.4). Catalysed by adenylosuccinate synthase: purA (LMOf2365_0065).
2. N6-(1,2-Dicarboxyethyl)-AMP => AMP. N6-(1,2-Dicarboxyethyl)-AMP <=> Fumarate + AMP (R01083, EC 4.3.2.2). Catalysed by adenylosuccinate lyase: purB (LMOf2365_1798).
3. AMP <=> ADP. ATP + AMP <=> 2 ADP (R00127, EC 2.7.4.3). Catalysed by adenylate kinase: LMOf2365_2584.
4. ADP <=> ATP. ATP + NDP <=> ADP + Nucleoside triphosphate (R00331, EC 2.7.4.6). Catalysed by nucleoside-diphosphate kinase: ndk.

Guanine ribonucleotide degradation, GMP => Urate (module M00959, partly present)
1. GMP => Guanosine. GMP + H2O <=> Guanosine + Orthophosphate (R01227, EC 3.1.3.5). Catalysed by 5'-nucleotidase: LMOf2365_0148.
2. Guanosine <=> Guanine. Guanosine + Orthophosphate <=> Guanine + alpha-D-Ribose 1-phosphate (R02147, EC 2.4.2.1). Catalysed by purine-nucleoside phosphorylase: LMOf2365_1983; purine-nucleoside phosphorylase: deoD (LMOf2365_1884).
3. Guanine => Xanthine. Reaction R01676. No gene is listed for this step.
4. Xanthine => Urate. Reaction R02103 or R02107. No gene is listed for this step.

Further reactions
  IMP => Inosine. IMP + H2O <=> Inosine + Orthophosphate (R01126, EC 3.1.3.5). Catalysed by 5'-nucleotidase: LMOf2365_0148.
  AMP => Adenosine. AMP + H2O <=> Adenosine + Orthophosphate (R00183, EC 3.1.3.5). Catalysed by 5'-nucleotidase: LMOf2365_0148.
  Inosine <=> Hypoxanthine. Inosine + Orthophosphate <=> Hypoxanthine + alpha-D-Ribose 1-phosphate (R01863, EC 2.4.2.1). Catalysed by purine-nucleoside phosphorylase: LMOf2365_1983; purine-nucleoside phosphorylase: deoD.
  Adenine <=> AMP. AMP + Diphosphate <=> Adenine + 5-Phospho-alpha-D-ribose 1-diphosphate (R00190, EC 2.4.2.7). Catalysed by adenine phosphoribosyltransferase: apt (LMOf2365_1543).
  Adenine => Hypoxanthine. Adenine + H2O <=> Hypoxanthine + Ammonia (R01244, EC 3.5.4.2). Catalysed by adenine deaminase: ade (LMOf2365_1767).
  Hypoxanthine => IMP. IMP + Diphosphate <=> Hypoxanthine + 5-Phospho-alpha-D-ribose 1-diphosphate (R01132, EC 2.4.2.8). Catalysed by bifunctional protein TilS/HprT: LMOf2365_0230.
  dGTP => Deoxyguanosine. dGTP + H2O <=> Deoxyguanosine + Triphosphate (R01856, EC 3.1.5.1). Catalysed by dGTPase: dgt (LMOf2365_2636).
  dGMP => Deoxyguanosine. dGMP + H2O <=> Deoxyguanosine + Orthophosphate (R01968, EC 3.1.3.5). Catalysed by 5'-nucleotidase: LMOf2365_0148.
  Deoxyguanosine <=> Guanine. Deoxyguanosine + Orthophosphate <=> Guanine + 2-Deoxy-D-ribose 1-phosphate (R01969, EC 2.4.2.1). Catalysed by purine-nucleoside phosphorylase: LMOf2365_1983; purine-nucleoside phosphorylase: deoD.
  Guanine => GMP. GMP + Diphosphate <=> Guanine + 5-Phospho-alpha-D-ribose 1-diphosphate (R01229, EC 2.4.2.22, 2.4.2.8). Catalysed by xanthine phosphoribosyltransferase: xpt (LMOf2365_1914); bifunctional protein TilS/HprT: LMOf2365_0230.
  dGMP <=> dGDP. ATP + dGMP <=> ADP + dGDP (R02090, EC 2.7.4.8). Catalysed by guanylate kinase: LMOf2365_1855.
  Uracil => UMP. UMP + Diphosphate <=> Uracil + 5-Phospho-alpha-D-ribose 1-diphosphate (R00966, EC 2.4.2.9). Catalysed by uracil phosphoribosyltransferase: upp (LMOf2365_2511); pyrimidine operon attenuation protein / uracil phosphoribosyltransferase: LMOf2365_1868.
  UMP => Uridine. UMP + H2O <=> Uridine + Orthophosphate (R00963, EC 3.1.3.5). Catalysed by 5'-nucleotidase: LMOf2365_0148.
  Uridine => UMP. ATP + Uridine <=> ADP + UMP (R00964, EC 2.7.1.48). Catalysed by uridine kinase: udk (LMOf2365_1516).
  Uridine => UMP. GTP + Uridine <=> GDP + UMP (R00968, EC 2.7.1.48). Catalysed by uridine kinase: udk.
  Uridine <=> Uracil. Uridine + Orthophosphate <=> Uracil + alpha-D-Ribose 1-phosphate (R01876, EC 2.4.2.2). Catalysed by pyrimidine-nucleoside phosphorylase: pyn (LMOf2365_2016).
  CMP => Cytidine. CMP + H2O <=> Cytidine + Orthophosphate (R00511, EC 3.1.3.5). Catalysed by 5'-nucleotidase: LMOf2365_0148.
  Cytidine => CMP. ATP + Cytidine <=> ADP + CMP (R00513, EC 2.7.1.48). Catalysed by uridine kinase: udk.
  CMP <=> CDP. ATP + CMP <=> ADP + CDP (R00512, EC 2.7.4.25). Catalysed by CMP/dCMP kinase: cmk (LMOf2365_1968).
  Cytidine => CMP. GTP + Cytidine <=> GDP + CMP (R00517, EC 2.7.1.48). Catalysed by uridine kinase: udk.
  Cytidine => Uridine. Cytidine + H2O <=> Uridine + Ammonia (R01878, EC 3.5.4.5). Catalysed by cytidine deaminase: cdd (LMOf2365_1482).
  Cytidine <=> Cytosine. Cytidine + Orthophosphate <=> Cytosine + alpha-D-Ribose 1-phosphate (R02296, EC 2.4.2.2). Catalysed by pyrimidine-nucleoside phosphorylase: pyn.
  dCMP => dUMP. dCMP + H2O <=> dUMP + Ammonia (R01663, EC 3.5.4.12). Catalysed by dCMP deaminase: LMOf2365_1502.
  dUMP => dUDP. ATP + dUMP <=> ADP + dUDP (R02098, EC 2.7.4.9). Catalysed by dTMP kinase: tmk.
  dUMP => Deoxyuridine. dUMP + H2O <=> Deoxyuridine + Orthophosphate (R02102, EC 3.1.3.5). Catalysed by 5'-nucleotidase: LMOf2365_0148.
  Deoxyuridine => dUMP. ATP + Deoxyuridine <=> ADP + dUMP (R02099, EC 2.7.1.21). Catalysed by thymidine kinase: LMOf2365_2517.
  dCMP => Deoxycytidine. dCMP + H2O <=> Deoxycytidine + Orthophosphate (R01664, EC 3.1.3.5). Catalysed by 5'-nucleotidase: LMOf2365_0148.
  dCMP <=> dCDP. ATP + dCMP <=> ADP + dCDP (R01665, EC 2.7.4.25). Catalysed by CMP/dCMP kinase: cmk.
  Deoxycytidine => Deoxyuridine. Deoxycytidine + H2O <=> Deoxyuridine + Ammonia (R02485, EC 3.5.4.5). Catalysed by cytidine deaminase: cdd.
  dTMP => Thymidine. dTMP + H2O <=> Thymidine + Orthophosphate (R01569, EC 3.1.3.5). Catalysed by 5'-nucleotidase: LMOf2365_0148.
  Thymidine => dTMP. ATP + Thymidine <=> ADP + dTMP (R01567, EC 2.7.1.21). Catalysed by thymidine kinase: LMOf2365_2517.
  Thymidine <=> Thymine. Thymidine + Orthophosphate <=> Thymine + 2-Deoxy-D-ribose 1-phosphate (R01570, EC 2.4.2.2). Catalysed by pyrimidine-nucleoside phosphorylase: pyn.
  Adenosine <=> Adenine. Adenosine + Orthophosphate <=> Adenine + alpha-D-Ribose 1-phosphate (R01561, EC 2.4.2.1). Catalysed by purine-nucleoside phosphorylase: LMOf2365_1983; purine-nucleoside phosphorylase: deoD.
  Xanthine => Xanthosine 5'-phosphate. Xanthosine 5'-phosphate + Diphosphate <=> Xanthine + 5-Phospho-alpha-D-ribose 1-diphosphate (R02142, EC 2.4.2.22, 2.4.2.8). Catalysed by xanthine phosphoribosyltransferase: xpt; bifunctional protein TilS/HprT: LMOf2365_0230.
  Xanthosine 5'-phosphate => Xanthosine. Xanthosine 5'-phosphate + H2O <=> Xanthosine + Orthophosphate (R02719, EC 3.1.3.5). Catalysed by 5'-nucleotidase: LMOf2365_0148.
  Xanthosine <=> Xanthine. Xanthosine + Orthophosphate <=> Xanthine + alpha-D-Ribose 1-phosphate (R02297, EC 2.4.2.1). Catalysed by purine-nucleoside phosphorylase: LMOf2365_1983; purine-nucleoside phosphorylase: deoD.
  ATP => dATP. ATP + Formate <=> dATP + CO2 + H2O (R11634, EC 1.1.98.6). Catalysed by ribonucleoside-triphosphate reductase (formate): nrdD (LMOf2365_0299).
  GTP => dGTP. GTP + Formate <=> dGTP + CO2 + H2O (R11633, EC 1.1.98.6). Catalysed by ribonucleoside-triphosphate reductase (formate): nrdD.
  UTP => dUTP. UTP + Formate <=> dUTP + CO2 + H2O (R11635, EC 1.1.98.6). Catalysed by ribonucleoside-triphosphate reductase (formate): nrdD.
  CTP => dCTP. CTP + Formate <=> dCTP + CO2 + H2O (R11636, EC 1.1.98.6). Catalysed by ribonucleoside-triphosphate reductase (formate): nrdD.
  XTP => Xanthosine 5'-phosphate. XTP + H2O <=> Xanthosine 5'-phosphate + Diphosphate (R02720, EC 3.6.1.66). Catalysed by XTP/dITP diphosphohydrolase: LMOf2365_1248.
  dIDP <=> dITP. ATP + dIDP <=> ADP + dITP (R03530, EC 2.7.4.6). Catalysed by nucleoside-diphosphate kinase: ndk.
  dITP => 2'-Deoxyinosine 5'-phosphate. dITP + H2O <=> 2'-Deoxyinosine 5'-phosphate + Diphosphate (R03531, EC 3.6.1.66). Catalysed by XTP/dITP diphosphohydrolase: LMOf2365_1248.
  2'-Deoxyinosine 5'-phosphate => Deoxyinosine. 2'-Deoxyinosine 5'-phosphate + H2O <=> Deoxyinosine + Orthophosphate (R12958, EC 3.1.3.5). Catalysed by 5'-nucleotidase: LMOf2365_0148.
  Deoxyinosine <=> Hypoxanthine. Deoxyinosine + Orthophosphate <=> Hypoxanthine + 2-Deoxy-D-ribose 1-phosphate (R02748, EC 2.4.2.1). Catalysed by purine-nucleoside phosphorylase: LMOf2365_1983; purine-nucleoside phosphorylase: deoD.
  IDP <=> ITP. ATP + IDP <=> ADP + ITP (R00722, EC 2.7.4.6). Catalysed by nucleoside-diphosphate kinase: ndk.
  dAMP <=> dADP. ATP + dAMP <=> ADP + dADP (R01547, EC 2.7.4.3). Catalysed by adenylate kinase: LMOf2365_2584.
  dAMP => Deoxyadenosine. dAMP + H2O <=> Deoxyadenosine + Orthophosphate (R02088, EC 3.1.3.5). Catalysed by 5'-nucleotidase: LMOf2365_0148.
  Deoxyadenosine <=> Adenine. Deoxyadenosine + Orthophosphate <=> Adenine + 2-Deoxy-D-ribose 1-phosphate (R02557, EC 2.4.2.1). Catalysed by purine-nucleoside phosphorylase: LMOf2365_1983; purine-nucleoside phosphorylase: deoD.

Modules complete in this genome
  Adenine ribonucleotide biosynthesis, IMP => ADP,ATP (M00049)
  Guanine ribonucleotide biosynthesis, IMP => GDP,GTP (M00050)
  Pyrimidine ribonucleotide biosynthesis, UMP => UDP/UTP,CDP/CTP (M00052)
  Deoxyribonucleotide biosynthesis, ADP/GDP/CDP/UDP => dATP/dGTP/dCTP/dUTP (M00053)
  Pyrimidine deoxyribonucleotide biosynthesis, UDP => dTTP (M00938)
